4-nitrotoluene degradation I in Enterobacter hormaechei
Subsystem of Enterobacter-Hormaechei (paromita98/RECONSTRUCTION-OF-GENOME-SCALE-METABOLIC-MODEL), a genome-scale metabolic model of Enterobacter hormaechei. It holds 5 reactions and 15 genes.

reaction | equation | compartment | EC | gene rule | PMID
rxn01032_c0: Benzaldehyde:NAD+ oxidoreductase | H2O + NAD + Benzaldehyde <=> 2 H+ + NADH + Benzoate | cytosol | 1.2.1.29 | NZ_CP035385_1_1187028_1185559 or NZ_CP035385_1_2208910_2210385 or NZ_CP035385_1_2261572_2263008 or NZ_CP035385_1_2338123_2339532 or NZ_CP035385_1_2487353_2485905 or NZ_CP035385_1_3870163_3868730 or NZ_CP035385_1_4301126_4299681 or NZ_CP035385_1_571701_573122 or NZ_CP035385_1_590638_589175 | -
rxn01918_c0: Gentisate aldehyde:NAD+ oxidoreductase | H2O + NAD + Gentisate aldehyde <=> 2 H+ + NADH + Gentisate | cytosol | 1.2.1.29 | NZ_CP035385_1_1187028_1185559 or NZ_CP035385_1_2208877_2210373 or NZ_CP035385_1_2261572_2263008 or NZ_CP035385_1_2487353_2485905 or NZ_CP035385_1_3870163_3868730 or NZ_CP035385_1_4301126_4299681 or NZ_CP035385_1_571674_573050 or NZ_CP035385_1_590638_589175 | -
rxn01943_c0: 4-Hydroxyphenylacetaldehyde:NAD+ oxidoreductase | H2O + NAD + 4-Hydroxyphenylacetaldehyde <=> 2 H+ + NADH + 4-Hydroxyphenylacetate | cytosol | 1.2.1.53 | NZ_CP035385_1_1187031_1185580 or NZ_CP035385_1_2208877_2210373 or NZ_CP035385_1_2261572_2263008 or NZ_CP035385_1_2338195_2339535 or NZ_CP035385_1_2487353_2485905 or NZ_CP035385_1_3870163_3868730 or NZ_CP035385_1_4301126_4299681 or NZ_CP035385_1_571701_573122 or NZ_CP035385_1_590638_589175 | -
rxn02364_c0: 3,4-Dihydroxyphenylacetaldehyde:NAD+ oxidoreductase | H2O + NAD + Protocatechuatealdehyde <=> 2 H+ + NADH + Homoprotocatechuate | cytosol | 1.2.1.29 | NZ_CP035385_1_1187031_1185580 or NZ_CP035385_1_2208877_2210373 or NZ_CP035385_1_2261572_2263008 or NZ_CP035385_1_2338195_2339535 or NZ_CP035385_1_2487353_2485905 or NZ_CP035385_1_3870163_3868730 or NZ_CP035385_1_4301126_4299681 or NZ_CP035385_1_4646031_4644496 or NZ_CP035385_1_571692_573056 or NZ_CP035385_1_590638_589175 | -
rxn03550_c0: p-cumic aldehyde:NAD+ oxidoreductase | H2O + NAD + Cuminaldehyde <=> 2 H+ + NADH + p-Cumate | cytosol | 1.2.1.29 | NZ_CP035385_1_1187028_1185559 or NZ_CP035385_1_2208877_2210373 or NZ_CP035385_1_2261572_2263008 or NZ_CP035385_1_2487353_2485905 or NZ_CP035385_1_3870163_3868730 or NZ_CP035385_1_4301126_4299681 or NZ_CP035385_1_571674_573050 or NZ_CP035385_1_590638_589175 | -

Genes: NZ_CP035385_1_1187028_1185559, NZ_CP035385_1_2208910_2210385, NZ_CP035385_1_2261572_2263008, NZ_CP035385_1_2338123_2339532, NZ_CP035385_1_2487353_2485905, NZ_CP035385_1_3870163_3868730, NZ_CP035385_1_4301126_4299681, NZ_CP035385_1_571701_573122, NZ_CP035385_1_590638_589175, NZ_CP035385_1_2208877_2210373, NZ_CP035385_1_571674_573050, NZ_CP035385_1_1187031_1185580, NZ_CP035385_1_2338195_2339535, NZ_CP035385_1_4646031_4644496, NZ_CP035385_1_571692_573056